Exchange/demand reaction in Escherichia coli FRIK1999
Subsystem of AGORA2 Escherichia coli FRIK1999, a genome-scale metabolic model of Escherichia coli FRIK1999, version 2.01. It holds 575 reactions and 119 genes.

- ATP + H2O -> ADP + H+ + phosphate in the cytosol. Demand for ATP, Cytosolic, no gene assigned. MetaNetX MNXR892.
- -> DNA replication in the cytosol. DNA replication, encoded by BF05_RS02230 and (BF05_RS01525 or WP_000290823.1 or BF05_RS33310 or BF05_RS11155 or WP_000126695.1 or BF05_RS29030) and BF05_RS21155 and unknown genes and (WP_000072067.1 or BF05_RS03370) and BF05_RS09725 and BF05_RS23925 and (WP_000783684.1 or BF05_RS06650 or WP_000918827.1 or WP_000833626.1 or WP_000016225.1) and BF05_RS06875 and BF05_RS03360 and unknown gene and (WP_001295576.1 or BF05_RS16115) and BF05_RS21915 and BF05_RS06805 and unknown gene and (BF05_RS03355 or WP_000059116.1) and BF05_RS02825 and BF05_RS17840 and unknown gene and (WP_001281251.1 or BF05_RS10560) and unknown genes.
- -> Protein biosynthesis in the cytosol. Protein biosynthesis, encoded by BF05_RS01165 and BF05_RS05515 and BF05_RS0128235 and BF05_RS05590 and BF05_RS13885 and BF05_RS05555 and BF05_RS05595 and unknown gene and BF05_RS05440 and BF05_RS05560 and BF05_RS24000 and BF05_RS05585 and BF05_RS05485 and BF05_RS05495 and BF05_RS13880 and BF05_RS05550 and BF05_RS04205 and BF05_RS00810 and unknown gene and BF05_RS0125495 and BF05_RS08505 and BF05_RS04200 and unknown gene and BF05_RS05435 and BF05_RS13130 and BF05_RS03350 and (BF05_RS22850 or BF05_RS02225 or BF05_RS18420) and BF05_RS13895 and BF05_RS21145 and BF05_RS21620 and BF05_RS19480 and BF05_RS00545 and BF05_RS01995 and BF05_RS11315 and (BF05_RS05635 or WP_000004459.1) and BF05_RS09275 and BF05_RS01985 and BF05_RS00800 and BF05_RS08845 and BF05_RS05605 and unknown gene and BF05_RS14285 and BF05_RS05870 and BF05_RS23905 and BF05_RS17890 and BF05_RS05475 and BF05_RS00805 and BF05_RS05520 and BF05_RS06165 and BF05_RS03875 and BF05_RS19655 and BF05_RS13080 and BF05_RS13900 and BF05_RS05510 and BF05_RS24690 and BF05_RS05545 and BF05_RS05270 and BF05_RS05565 and BF05_RS05540 and BF05_RS05570 and BF05_RS01990 and BF05_RS08830 and BF05_RS06655 and BF05_RS05875 and (BF05_RS22855 or BF05_RS05580) and BF05_RS05480 and BF05_RS13890 and BF05_RS05500 and BF05_RS05490 and BF05_RS06060 and BF05_RS03880 and BF05_RS05535 and BF05_RS05530 and BF05_RS05505 and BF05_RS09770 and BF05_RS06065 and BF05_RS05525.
- -> RNA transcription in the cytosol. RNA transcription, encoded by unknown genes and BF05_RS01975 and unknown gene and BF05_RS09005 and (BF05_RS06645 or WP_000437371.1) and BF05_RS01980 and (WP_000239733.1 or BF05_RS03345) and (BF05_RS06145 or WP_001031057.1) and BF05_RS10110 and BF05_RS06700 and BF05_RS05600 and BF05_RS08840.
Boundary reactions, cytosol, leaves the system: 4-Hydroxy-benzyl alcohol; 5-deoxyribose; 5-Methylthio-D-ribose; S-Adenosyl-4-methylthio-2-oxobutanoate; glycolaldehyde; Hydroquinone; Sodium; Biotin; 5-Deoxyadenosine; glycine betaine; KDO(2)-lipid IV(A) with laurate; [ThiS protein].
Boundary reactions, cytosol, both ways: 4,5-dihydroxy-2,3-pentanedione; Produced biomass; 5,6-Dimethylbenzimidazole; Sulfur; Thiocarboxy-[ThiS protein].
Boundary reactions, extracellular space, both ways: 1,5-Diaminopentane; 1-hydroxy S-ibuprofen; 1-hydroxy S-ibuprofen-glucuronide; 1-OH-midazolam-glucuronide; 1-OH-midazolam; 2-Dehydro-3-deoxy-D-gluconate; 2-Demethylmenaquinone 8; 2-hydroxy-atorvastatin-acid / ortho-hydroxy-atorvastatin acid; 2-hydroxy-atorvastatin-acyl-glucuronide; 2-hydroxy-atorvastatin-lactone / ortho-hydroxy-atorvastatin lactone; 2-hydroxy-atorvastatin-lactone-glucuronide; 2-hydroxy-S-ibuprofen; 2-hydroxy S-ibuprofen-glucuronide; 2-Oxobutanoate; 2-Hydroxycarbamazepine; 2-Hydroxy Carbamazepine Glucuronide; 2-Hydroxymetronidazole; 2-Hydroxymetronidazole Glucuronide; L-dopa; 3-hydroxy S-ibuprofen; 3-hydroxy S-ibuprofen-glucuronide; 3-methoxy-acetaminophen; 3-Hydroxycarbamazepine; 3-Hydroxy Carbamazepine Glucuronide; 3-Hydroxydesloratadine; 3-Hydroxydesloratadine Glucuronide; 3-Hydroxy N-Desethylamiodarone (3-Hydroxy_MDEA) (M8); 3-Hydroxy N-Desethylamiodarone Glucuronide (3-Hydroxy_MDEA_Glc) (M15); 3-Hydroxymorphinan; 3-Hydroxymorphinan O-Glucuronide; 4-Aminobutanoate; 4-Aminobenzoate; 4-Dehydroxytempol; 4-Dehydroxytempol 1-O-Glucuronide; 4-OH-midazolam-glucuronide; 4-Hydroxydiclofenac; 4-Hydroxydiclofenac Glucuronide; 4-Hydroxybenzyl Ketoprofen; 4-Hydroxybenzyl Ketoprofen Glucuronide; 4-Hydroxy Levamisole (M1); 4-Hydroxy Levamisole Glucuronide; 4-Hydroxymethamphetamine; 4-Hydroxymethamphetamine Glucuronide; 4-Hydroxypropanolol; 4-Hydroxypropranolol Glucuronide; 4-Hydroxytriazolam; 4-Hydroxy Triazolam Glucuronide; 4-Hydroxyvoriconazole; 4-Hydroxyvoriconazole Glucuronide; 4-OH-midazolam; 5-Aminosalicylic Acid (Mesalamine); 5-Fluorouracil; 5-Methyltetrahydrofolate; 5-Hydroxy-Sulfapyridine; 5-Hydroxy-Sulfapyridine-O-Glucuronide; 5-hydroxy-fluvastatin; 5-hydroxy-fluvastatin-glucuronide; 6-beta-OH-gliclazide; 6-beta-OH-gliclazide-glucuronide; 6-hydroxy-fluvastatin; 6-hydroxy-fluvastatin-glucuronide; 7-Aminoclonazepam; 7-beta-OH-gliclazide; 7-beta-OH-gliclazide-glucuronide; 7-Dehydrochenodeoxycholate; 3alpha,12alpha-Dihydroxy-7-oxo-5beta-cholanate; 7-hydroxy-Efavirenz; 7-hydroxy-Efavirenz Glucuronide; 8,14-Dihydroxyefavirenz; 8,14-Dihydroxyefavirenz Glucuronide; 8-hydroxy-Efavirenz; 8-hydroxy-Efavirenz Glucuronide; chenodeoxycholate; L-cysteate(1-); N-Hydroxylated Phenacetin; N-Hydroxylated Phenacetin Glucuronide; R-6-Hydroxywarfarin; R-6-Hydroxywarfarin Glucuronate; R-7-Hydroxywarfarin; R-7-Hydroxy Warfarin Glucuronate; R-8-Hydroxywarfarin; R-8-Hydroxywarfarin Glucuronate; S-4-Hydroxywarfarin; S-4-Hydroxywarfarin Glucuronate; S-6-Hydroxywarfarin; S-6-Hydroxywarfarin Glucuronate; Acetate; N-Acetyl-5-Aminosalicylic Acid; Acetyl 4-Aminobenzoylglycine; Acetyl 4-Aminobenzoylglycine Glucuronide; Acetaldehyde; N-acetyl-D-glucosamine; N-Acetylisoniazid; acetaminophen/ paracetamol; Acetaminophen Glucuronide; Acetaminophen glucuronide; Adenosine; Adenosylcobalamin; 2-Oxoglutarate; D-alanine; L-alanine; L-alanyl-L-aspartate; L-alanyl-L-glutamine; L-alanyl-L-glutamate; L-alanylglycine; L-alanyl-L-histidine; L-alanyl-L-leucine; L-alanyl-L-threonine; Allantoin; 4-Hydroxyalprazolam; 4-Hydroxyalprazolam Glucuronide; Alpha-Hydroxyalprazolam; Alpha-Hydroxyalprazolam Glucuronide; Desmethylalfentanil (AM14); Desmethylalfentanil Glucuronide (AM14 Glucuronide); AM1c (cyclosporine); AM1c-glucuronide (cyclosporine); N-(4-Hydroxyphenyl)Propanamide (AM5); N-(4-Hydroxyphenyl)Propanamide Glucuronide (AM5 Glucuronide); Desmethylnoralfentanil (AM6); Desmethylnoralfentanil Glucuronide (AM6 Glucuronide); Amiodarone; Carboxylamiodarone (M12); Carboxylamiodarone Glucuronide (M19); Amiodarone Glucuronide (M16); 4-Aminobenzoylglycine; 4-Aminobenzoylglycine Glucuronide; Oxidation Product Of M3 M6; Amantadine M6 Glucuronide; 7-Amino Nitrozepam; L-arabinose; Arbutin; L-arginine; L-asparagine; arsenite; arsenate; L-aspartate; atorvastatin-acid; atorvastatin-acyl-glucuronide / G2; atorvastatin-ether-glucuronide -G1; atorvastatin-lactone; atorvastatin-lactone-ether-glucuronide / G3; (Bis-(P-Hydroxyphenyl)-Pyridyl-2-Methane; Bis-(P-Hydroxy-Phenyl)-Pyridyl-2-Methane Glucuronide; BILR 355; BILR M10; BILR M12; BILR M14; BILR M15; BILR M16.
Boundary reactions, extracellular space, both ways: BILR M7; Bosentan; Bosentan Glucuronide; Biotin; butanesulfonate; benzoate; Benzoic Acid Glucuronide; Benzamide; calcium(2+); S-carboxy ibuprofen; S-carboxy ibuprofen glucuronide; Cob(I)alamin; Cob(II)alamin; Carbamazepine; Carbamazepine Glucuronide; Cadmium; CD6168; CD6168 Glucuronide; L-cysteinylglycine; Chloramphenicol; Chloramphenicol 3-Glucuronide; Choline; Cholate; Citrate; Chloride; Celecoxib; Carboxycelecoxib; Carboxycelecoxib Glucuronide; Celecoxib Glucuronide; Clopidogrel Carboxylic Acid; Clopidogrel Acyl-Beta-D-Glucuronide; Carbon dioxide; Co2+; L-Carnitine; cerivastatin-M1; cerivastatin-M23; cytosine; crotonobetaine; Cu2+; cerivastatin-M1-glucuronide; cerivastatin-M23-glucuronide; Cyanate; Cytidine; Clonazepam; Deaminated Amiodarone (M5); Deaminated Amiodarone Glucuronide (M14); 2-deoxyadenosine; Diclofenac; Diclofenac Acyl Glucuronide; deoxycholic acid; Deoxycytidine; Di-N-Desethylamiodarone (DDEA); Di-N-Desethylamiodarone Glucuronide Conjugate (DDEA_Glc); Desmethylastemizole; Desmethylastemozole Glucuronide; Gemcitabine; 2,2-Difluorodeoxyuridine; glycochenodeoxycholate; Deoxyguanosine; 2,3-dihydroxicinnamic acid; 3-(2,3-Dihydroxyphenyl)propanoate; Digoxin; Digoxin 16-Glucuronide; Deoxyinosine; Deleobuvir; Deleobuvir Glucuronide; Dimethylamine; Dimethyl sulfide; Dimethyl sulfoxide; 5-O-Desmethyl Donepezil; 6-O-Desmethyldonepezil; Donepezil Metabolite M11; Donepezil Metabolite M12; Donepezil Metabolite M13; Donepezil Metabolite M14; Donepezil Metabolite M9; Etravarine Dihydroxylated (M4, M5, M6); Etravarine Dihydroxylated Glucuronide; Dihydroxyvoriconazole; Dihydroxyvoriconazole Glucuronide; Dopamine; 2-deoxy-D-ribose; Deoxyuridine; Dextrorphan; Dextrorphan O-Glucuronide; Efavirenz; Efavirenz Glucuronide; Eltrombopag; Eltrombopag Glucuronide (M2); Eltrombopag M3 (Glucuronide Conjugate); Eltrombopag M4 (Glucuronide Conjugate); Estradiol c; 17beta-estradiol 3-glucosiduronic acid; Estriol c; 16-Glucuronide-estriol; Estrone cytosol; estrone 3-glucosiduronic acid; Ethanolamine; ethanesulfonate; Ethanol; Ezetimibe; Ezetimibe Glucuronide; formaldehyde; 5-Fluorocytosine; Fe2+; Fe3+; Ferrichrome; Folate; Formate; D-Fructose; D-Fructuronate; L-Fucose 1-phosphate; Fumarate; fluvastatin; fluvstatin-glucuronide; des-isopropyl-dihydro-fluvastatin-tetranor; des-isopropyl-dihydro-fluvastatin-tetranor-glucuronide; D-Glucose 6-phosphate; D-Galactose; D-Galactarate; D-Galactonate; galactitol; D-Galacturonate; D-Glucosamine; gamma-butyrobetaine; glycocholate; glucuronide-conjugate of 3-methoxy-acetaminophen; D-glucose; D-gluconate; D-glucarate(2-); D-glucuronate; L-glutamine; Galantamine; Galantamine Glucuronide; L-glutamate; Glycine; Glycyl-L-asparagine; Glycyl-L-aspartate; glycine betaine; Glycerol; Glycerol 3-phosphate; Gly-Cys; Glycyl-L-glutamine; Glycyl-L-glutamate; Glycylleucine; Glycyl-L-methionine; Glycylphenylalanine; Glycylproline; Glycyl-L-tyrosine; Gemfibrozil.
Boundary reactions, extracellular space, both ways: Gemfibrozil 1-O-Beta-Glucuronide; Gemfibrozil M1 (4-Ring Hydroxylated Metabolite); Gemfibrozil M2 (Benzyl Alcohol Metabolite); Gemfibrozil M3 (Benzoic Acid Metabolite); M3 Glucuronide; M2 Glucuronide; M1 Glucuronide; Guanosine; glucuronide-thiomethyl-acetaminophen conjugate; proton; Hydrogen; Water; Hexadecanoate (n-C16:0); hexanesulfonate; Hg2+; L-histidine; Hesperetin; Hesperetin 3,7-Diglucuronide; Hesperetin 3-O-Glucuronide (Aglycone Of Hesperidin); Hesperetin 3-O-Sulfate; Hesperetin 3-O-Glucuronide 7-Sulfate; Hesperetin 7-O-Glucuronide (Aglycone Of Hesperidin); Hesperetin 7-O-Sulfate; Hesperetin 7-O-Glucuronide 3-Sulfate; Hypoxanthine; ibuprofen-S; ibuprofen acyl glucuronide; L-Idonate; L-isoleucine; Indomethacin; Indomethacin Glucuronide; indole-3-acetate; Indole; Inosine; Indinavir; Indanyl Glucuronide M1; Isethionic acid; Isoniazid; Isosorbide 5-Mononitrate; Isosorbide 5-Mononitrate 2-Beta-D-Glucuronide; potassium; Ketoprofen (2-(3-Benzoylphenyl)Propionic Acid); Ketoprofen Glucuronide; D-lactate; L-lactate; Lactulose; Lactose; L-leucine; Losartan-E3174/ losartan-M6; Losartan; Losartan-N1-glucuronide; Losartan-M4 (glucuronide derivative); Losartan-N2-glucuronide / Losartan-M7; L-lysine; L-malate; Maltose; Maltohexaose; maltotriose; D-Mannose; D-Mannose 6-phosphate; mannotriose (beta-1,4); Midazolam; Midazolam Glucuronide; Midazolam-Glucuronide; Melibiose; methanol; D-Methionine; L-methionine; L-methionyl-L-alanine; L-methionine-R-sulfoxide; L-Methionine Sulfoxide; magnesium; Misonidazole; Misonidazole Glucuronide; Mn2+; D-Mannitol; 3-(n-Morpholino)Propanesulfonic Acid; Menaquinone 7; Menaquinone 8; Morphine; Morphine 3-Glucuronide; Morphine 6-Glucuronide; methanesulfonate; Metronidazole; Metronidazole Beta-D-Glucuronide; Sodium; Nicotinate; Nicotinamide; Nitrosochloramphenicol; Ammonium; NMN; Nitrite; Nitrate; Nisoldipine (M5); Nisoldipine (M5) Glucuronide; Norverapamil; Norverapamil Glucuronide; Nitrazepam, Benzalin, Neozepam; O2; octadecanoate (n-C18:0); O-Desmethylepigalantamine; O-Desmethylepigalantamine Glucuronide; O-Desmethylgalantamine; O-Desmethylgalantamine Glucuronide; Etravarine Monohydroxylated (M1, M2, M3); Etravarine Monohydroxylated Glucuronide (M7); P-Hydroxyphenobarbital; Phenobarbital O-Glucuronide; Ornithine; oxalate(2-); phenylacetate; Lead; p-Cresol; L-phenylalanine; Protoheme; p-hydroxyphenylpropionic acid; 3-(3-Hydroxyphenyl)Propionate Glucuronide; Phenacetin Glucuronide; hydrogenphosphate; Pimelate; (R)-Pantothenate; Propionate; Diphosphate; Phenylpropanoate; L-proline; Probenecid; Probenecid Acyl Beta-D-Glucuronide; Prontosil; Prontosil Glucuronide; Propranolol; Propranolol Glucuronide; Paroxetine Mi; Paroxetine Mii; Paroxetine Mii Glucuronide; Paroxetine Mi Glucuronide; Putrescine; pitavastatin; pitavastatin-glucuronide; pravastatin; pravastatin glucuronide; Pyridoxamine; Pyridoxal; Pyridoxine; R406; Lactam N-Glucuronide Of R406; R529; Glucuronide R529; R788 (Fostamatinib); Regorafenib; regorafenib-N-ß-glucuronide.
Boundary reactions, extracellular space, both ways: Repaglinide; Repaglinide Acyl-Beta-D-Glucuronide; D-ribose; Riboflavin; SKF 104557 (N-Despropyl Ropinirole); SKF 104557 Carbamyl Glucuronide; SKF 96990; SKF 96990 Glucuronide; Hydroxy Ropinirole; SKF 89124 Glucuronide; rosuvastatin; rosuvastatin-glucuronide; Salicin; Sb-611855 (Intermediate Of M3); Sb_Y (Intermediate Of M4); D-glucitol; SCH 488128; SCH 57871; SCH 57871 Glucuronide; selenate; selenite; D-serine; L-serine; Nw 1689 (N-Dealkylated Safinamide); Nw 1689 Acyl Glucuronide; Sulfathiazole; Sulfathiazole Glucuronide; Siroheme; simvastatin-acyl-glucuronide; 2-Sulfamoylacetylphenol; 2-Sulfamoylacetylphenol Glucuronide; simvastatin dihydroxy acid form; SN-38; SN38 glucuronide; sulfate; Spermidine; Sulfinpyrazone; Sulfinpyrazone Glucuronide; Sulfinpyrazone Sulfone; Sulfinpyrazone Sulfone Glucuronide; Sitagliptin; Sitagliptin M3 (Ether Glucuronide Conjugate Of A Hydroxylated Derivative); Sitagliptin M4 (N-Carbomyl Glucuronide Conjugate); Succinate; Sucrose; sulfoacetate; D-Tagaturonate; N-(2-Methyl-3-Chlorophenyl)-Anthranilic Acid; Taurine; taurocholate; taurochenodeoxycholate; Taurodeoxycholic acid; Troglitazone; Troglitazone Glucuronide; 5,6,7,8-Tetrahydrofolate; Thiamin; L-threonine; thiomethyl-sulphoxide-conjugate-acetaminophen; Thymidine; Tolfenamic Acid; Tolfenamic Acid 1A; Tolfenamic Acid 1B; Tolfenamic Acid 1X; Tolfenamic Acid 2; Tolfenamic Acid 2A; Tolfenamic Acid 3; Tolfenamic Acid 4; N-(2-Hydroxymethyl-3-Chlorophenyl)-Anthranilic Acid; N-(2-Hydroxymethyl-3-Chloro-4-Hydroxyphenyl)-Anthranilic Acid; N-(2-Formyl-3-Chlorophenyl) Anthranilic Acid; N-(2-Methyl-3- Chloro-4-Hydroxyphenyl)-Anthranilic Acid; Tolfenamic Acid M4A; N-(2-Methyl-3-Chloro-5-Hydroxyphenyl)-Anthranilic Acid; Tolfenamic Acid M5A; Tolfenamic Acid M5B; N-(2-Carboxy-3-Chlorophenyl)-Anthranilic Acid; N-(2-Methyl-3-Chloro-4-Metoxyphenyl)-Anthranilic Acid; Telmisartan; Telmisartan Glucuronide; trimethylamine; thiomethyl-conjugate-acetaminophen; Trimethylamine N-oxide; Tolcapone; Tolcapone N-Acetyl Amino Metabolite; Tolcapone N-Acetyl Amino Glucuronide; Tolcapone Amine Derivative; Tolcapone Amine Glucuronide; Tolcapone 3-Beta-D-Glucuronide; Tempol 1-O-Glucuronide And 4-O-Glucoside; Tempol 4-O-Glucoside; Tempol 4-O-Glucuronide; Tempol Hydroxylamine; Trehalose; L-tryptophan; thiomethyl-sulphoxide-acetaminophen-glucuronide; thiosulfate(2-); tetradecanoate (n-C14:0); L-tyrosine; uracil; Uridine; L-valine; Xanthine; aldehydo-D-xylose; Zinc.

Genes: BF05_RS02230, BF05_RS01525, WP_000290823.1, BF05_RS33310, BF05_RS11155, WP_000126695.1, BF05_RS29030, BF05_RS21155, WP_000072067.1, BF05_RS03370, BF05_RS09725, BF05_RS23925, WP_000783684.1, BF05_RS06650, WP_000918827.1, WP_000833626.1, WP_000016225.1, BF05_RS06875, BF05_RS03360, WP_001295576.1, BF05_RS16115, BF05_RS21915, BF05_RS06805, BF05_RS03355, WP_000059116.1, BF05_RS02825, BF05_RS17840, WP_001281251.1, BF05_RS10560, BF05_RS01165, BF05_RS05515, BF05_RS0128235, BF05_RS05590, BF05_RS13885, BF05_RS05555, BF05_RS05595, BF05_RS05440, BF05_RS05560, BF05_RS24000, BF05_RS05585, BF05_RS05485, BF05_RS05495, BF05_RS13880, BF05_RS05550, BF05_RS04205, BF05_RS00810, BF05_RS0125495, BF05_RS08505, BF05_RS04200, BF05_RS05435, BF05_RS13130, BF05_RS03350, BF05_RS22850, BF05_RS02225, BF05_RS18420, BF05_RS13895, BF05_RS21145, BF05_RS21620, BF05_RS19480, BF05_RS00545, BF05_RS01995, BF05_RS11315, BF05_RS05635, WP_000004459.1, BF05_RS09275, BF05_RS01985, BF05_RS00800, BF05_RS08845, BF05_RS05605, BF05_RS14285, BF05_RS05870, BF05_RS23905, BF05_RS17890, BF05_RS05475, BF05_RS00805, BF05_RS05520, BF05_RS06165, BF05_RS03875, BF05_RS19655, BF05_RS13080, BF05_RS13900, BF05_RS05510, BF05_RS24690, BF05_RS05545, BF05_RS05270, BF05_RS05565, BF05_RS05540, BF05_RS05570, BF05_RS01990, BF05_RS08830, BF05_RS06655, BF05_RS05875, BF05_RS22855, BF05_RS05580, BF05_RS05480, BF05_RS13890, BF05_RS05500, BF05_RS05490, BF05_RS06060, BF05_RS03880, BF05_RS05535, BF05_RS05530, BF05_RS05505, BF05_RS09770, BF05_RS06065, BF05_RS05525, BF05_RS01975, BF05_RS09005, BF05_RS06645, WP_000437371.1, BF05_RS01980, WP_000239733.1, BF05_RS03345, BF05_RS06145, WP_001031057.1, BF05_RS10110, BF05_RS06700, BF05_RS05600, BF05_RS08840